MAG1 (Sahak212/metabolic_models): PWY-8148
Organism: an organism or community that the file does not name
6 reactions and 1 gene.

- ATP + NAD -> H+ + ADP + NADP in the cytosol. ATP:NAD+ 2'-phosphotransferase (EC 2.7.1.23), encoded by gnl_Prokka_MAG1_2_277338_278147. KEGG R00104; MetaNetX MNXR101882.
- NAD + GTP -> H+ + NADP + GDP in the cytosol. NAD kinase (GTP) (EC 2.7.1.23), encoded by gnl_Prokka_MAG1_2_277338_278147.
- NAD + dATP -> H+ + NADP + dADP in the cytosol. NAD kinase (dATP) (EC 2.7.1.23), encoded by gnl_Prokka_MAG1_2_277338_278147.
- NAD + dGTP -> H+ + NADP + dGDP in the cytosol. NAD kinase (dGTP) (EC 2.7.1.23), encoded by gnl_Prokka_MAG1_2_277338_278147.
- NAD + dCTP -> H+ + NADP + dCDP in the cytosol. NAD kinase (dCTP) (EC 2.7.1.23), encoded by gnl_Prokka_MAG1_2_277338_278147.
- NAD + TTP -> H+ + NADP + dTDP in the cytosol. NAD kinase (dTTP) (EC 2.7.1.23), encoded by gnl_Prokka_MAG1_2_277338_278147.